Glycolysis / Gluconeogenesis in an organism or community that the file does not name
Subsystem of MegaModel for ASV00030;seqs=1023078;samples=1476 from 1 members (ModelSEED/MicrobiomeNotebooks), a genome-scale metabolic model of an organism or community that the file does not name. It holds 15 reactions and 13 genes.
The model file names no subsystems; reactions are grouped by the subsystem or pathway that their identifiers have in BiGG, VMH, KEGG or MetaCyc, so a group may be only a fragment of its pathway.

- D-Glycerate 2-phosphate ⇌ H2O + Phosphoenolpyruvate in the cytosol. Enolase (EC 4.2.1.11), encoded by g.239965.CDS.567.
- ADP + H+ + Phosphoenolpyruvate → ATP + Pyruvate in the cytosol. Pyruvate Kinase (EC 2.7.1.40), encoded by g.239965.CDS.186.
- L-lactate + NAD+ ⇌ H+ + NADH + Pyruvate in the cytosol. L-Lactate Dehydrogenase (EC 1.1.1.27), encoded by g.239965.CDS.414 or g.239965.CDS.1318 or g.239965.CDS.1318 or g.239965.CDS.414.
- beta-D-glucose 6-phosphate ⇌ D-Fructose 6-phosphate in the cytosol. beta-D-Glucose 6-phosphate ketol-isomerase (EC 5.3.1.9), encoded by g.239965.CDS.1074.
- ATP + D-Fructose 6-phosphate → ADP + D-Fructose 1,6-bisphosphate + H+ in the cytosol. Phosphofructokinase (EC 2.7.1.11), no gene assigned.
- D-Fructose 1,6-bisphosphate ⇌ Dihydroxyacetone phosphate + Glyceraldehyde 3-phosphate in the cytosol. Fructose-Bisphosphate Aldolase (EC 4.1.2.13), encoded by g.239965.CDS.1524.
- Dihydroxyacetone phosphate ⇌ Glyceraldehyde 3-phosphate in the cytosol. Triose-Phosphate Isomerase (EC 5.3.1.1), encoded by g.239965.CDS.116.
- Glyceraldehyde 3-phosphate + NAD+ + phosphate ⇌ 3-Phospho-D-glyceroyl phosphate + H+ + NADH in the cytosol. Glyceraldehyde-3-Phosphate Dehydrogenase (EC 1.2.1.12, 1.2.1.59), encoded by g.239965.CDS.788.
- 3-Phospho-D-glycerate + ATP ⇌ 3-Phospho-D-glyceroyl phosphate + ADP in the cytosol. Phosphoglycerate Kinase (EC 2.7.2.3), encoded by g.239965.CDS.111.
- D-Glucose 6-phosphate ⇌ D-Fructose 6-phosphate in the cytosol. Glucose-6-Phosphate Isomerase (EC 5.3.1.9), encoded by g.239965.CDS.1074.
- Dihydrolipolprotein + NAD+ → Lipoylprotein + H+ + NADH in the cytosol. glycine-cleavage complex (EC 1.8.1.4), encoded by (unknown gene and g.239965.CDS.1003) or (unknown gene and g.239965.CDS.1003 and unknown gene).
- Glycogen + phosphate → D-Glucose 1-phosphate in the cytosol. glycogen phosphorylase, encoded by g.239965.CDS.1521.
- ATP + D-glucose → ADP + D-Glucose 6-phosphate + H+ in the cytosol. Hexokinase (D-Glucose:ATP) (EC 2.7.1.1, 2.7.1.2), no gene assigned.
- dihydrolipoamide + NAD+ → lipoamide + H+ + NADH in the cytosol. pyruvate dehydrogenase (dihydrolipoamide dehydrogenase) (EC 1.8.1.4), encoded by g.239965.CDS.607.
- D-Glycerate 2-phosphate ⇌ 3-Phospho-D-glycerate in the cytosol. Phosphoglycerate Mutase (EC 5.4.2.1, 5.4.2.11, 5.4.2.12), encoded by g.239965.CDS.747.

Genes: g.239965.CDS.567, g.239965.CDS.1524, g.239965.CDS.1074, g.239965.CDS.788, g.239965.CDS.1003, g.239965.CDS.1521, g.239965.CDS.414, g.239965.CDS.1318, g.239965.CDS.607, g.239965.CDS.111, g.239965.CDS.747, g.239965.CDS.186, g.239965.CDS.116